Starch and sucrose metabolism in Yarrowia lipolytica CLIB122
Subsystem of blankName (bioengtaltech/eciYali5-GEM), a genome-scale metabolic model of Yarrowia lipolytica CLIB122. It holds 19 reactions and 21 genes.

- UDP-D-glucose + D-glucose 6-phosphate + 1.55976 prot_O74932 + 3.42708 prot_Q6C3Z3 + 2.65571 prot_Q6C939 -> H+_p+1 + UDP + alpha,alpha-trehalose 6-phosphate in the cytoplasm. alpha,alpha-trehalose-phosphate synthase (UDP-forming), encoded by YALI0D14476g and YALI0E14685g and YALI0E31086g.
- alpha,alpha-trehalose 6-phosphate + H2O + 2.62011 prot_Q6C939 -> trehalose + phosphate in the cytoplasm. trehalose-phosphatase, encoded by YALI0D14476g.
- trehalose + H2O + 0.121966 prot_Q6C8Z4 -> 2 D-glucose in the cytoplasm. alpha,alpha-trehalase, encoded by YALI0D15598g.
- H2O [extracellular] + (1-3)-beta-D-glucan [extracellular] + 0.0854122 prot_Q12725 [cytoplasm] -> D-glucose [extracellular]. exo-1,3-beta-glucan glucohydrase, encoded by YALI0F05390g.
- H2O [extracellular] + (1-3)-beta-D-glucan [extracellular] + 0.0604423 prot_Q6CFU7 [cytoplasm] -> D-glucose [extracellular]. exo-1,3-beta-glucan glucohydrase, encoded by YALI0B03564g.
- H2O [extracellular] + (1-3)-beta-D-glucan [extracellular] + 0.0341459 prot_Q6CHM5 [cytoplasm] -> D-glucose [extracellular]. exo-1,3-beta-glucan glucohydrase, encoded by YALI0A07142g.
- H2O [extracellular] + (1-3)-beta-D-glucan [extracellular] + 0.0348735 prot_Q6CC66 [cytoplasm] -> D-glucose [extracellular]. exo-1,3-beta-glucan glucohydrase, encoded by YALI0C12056g.
- H2O [extracellular] + (1-3)-beta-D-glucan [extracellular] + 0.0410885 prot_Q6CE74 [cytoplasm] -> D-glucose [extracellular]. exo-1,3-beta-glucan glucohydrase, encoded by YALI0B17996g.
- H2O [extracellular] + (1-3)-beta-D-glucan [extracellular] + 0.0433511 prot_Q6C3K1 [cytoplasm] -> D-glucose [extracellular]. exo-1,3-beta-glucan glucohydrase, encoded by YALI0E34155g.
- UDP-D-glucose + H2O + 0.62671 prot_Q6C181 + 0.481073 prot_Q6CB89 -> H+_p+1 + UDP + glycogen in the cytoplasm. glycogen (starch) synthase, encoded by YALI0C21065g and YALI0F18502g.
- H2O + glycogen + 7.1033 prot_Q6CGI3 -> D-glucose in the cytoplasm. glucan 1,4-alpha-glucosidase, encoded by YALI0A19074g.
- phosphate + glycogen + 0.560677 prot_Q6C2Y0 -> D-glucose 1-phosphate in the cytoplasm. glycogen phosphorylase, encoded by YALI0F04169g.
- UDP-D-glucose + H2O + 3.18385 prot_Q6C181 + 1.61813 prot_Q6C2D8 -> H+_p+1 + UDP + glycogen in the cytoplasm. glycogen (starch) synthase, encoded by YALI0F08723g and YALI0F18502g.
- UDP-D-glucose [cytoplasm] + 1.19048 prot_Q6CDD3 [cytoplasm] -> (1-3)-beta-D-glucan [cell envelope] + H+_p+1 [cytoplasm] + UDP [cytoplasm]. 1,3-beta-glucan synthase, encoded by YALI0C01411g.
- UDP-D-glucose [cytoplasm] + 22.6894 prot_Q6C549 [cytoplasm] -> (1-3)-beta-D-glucan [cell envelope] + H+_p+1 [cytoplasm] + UDP [cytoplasm]. 1,3-beta-glucan synthase, encoded by YALI0E21021g.
- UDP-D-glucose [cytoplasm] + 0.377978 prot_Q6CBZ2 [cytoplasm] -> H+_p+1 [cytoplasm] + UDP [cytoplasm] + (1-6)-beta-D-glucan [cell envelope]. (1-6)-beta-glucan synthase, encoded by YALI0C14190g.
- cellobiose + H2O + 0.0262731 prot_Q6C391 -> 2 D-glucose in the cytoplasm. cellobiose glucohydrolase, encoded by YALI0F01672g.
- cellobiose + H2O + 1.33234 prot_Q6C8M9 -> 2 D-glucose in the cytoplasm. cellobiose glucohydrolase, encoded by YALI0D18381g.
- cellobiose + H2O + 0.0262847 prot_Q6CEN5 -> 2 D-glucose in the cytoplasm. cellobiose glucohydrolase, encoded by YALI0B14289g.